Biosynthesis of unsaturated fatty acids in Chlamydia trachomatis L1/224
Subsystem of Path2Models BMID000000142792, a genome-scale metabolic model of Chlamydia trachomatis L1/224. It holds 7 reactions and 4 genes.
The model assigns no subsystems; reactions are grouped by the KEGG pathway of their KEGG reaction, so a group may be only a fragment of its pathway. Arrows are two-way because the pipeline did not curate directions.

reaction | equation | compartment | EC | gene rule | PMID
MNXR1839_i: R07765 | H(+) + NADH(2-) + (2E)-Octadecenoyl-[acp] <=> Octadecanoyl-[acyl-carrier protein] + NAD(+) | intracellular | 1.3.1.93 | L1224_00105 | -
MNXR148_i: R07764 | H2O + (2E)-Octadecenoyl-[acp] <=> 3-Hydroxyoctadecanoyl-[acp] | intracellular | 4.2.1.134 | L1224_00559 | -
MNXR192_i: R07763 | H(+) + 3-Oxostearoyl-[acp] + NADPH <=> 3-Hydroxyoctadecanoyl-[acp] + NADP(+) | intracellular | 1.1.1.100 | L1224_00242 | -
MNXR60504_i: R07759 | H(+) + 3-oxooctadecanoyl-CoA(4-) + NADPH <=> 3-hydroxyoctadecanoyl-CoA(4-) + NADP(+) | intracellular | 1.1.1.-, 1.1.1.211, 1.1.1.330 | L1224_00242 | -
MNXR36453_i: R07762 | CO(2) + 3-Oxostearoyl-[acp] + holo-[acyl-carrier protein] <=> carboxyacetyl-[acyl-carrier protein] + palmitoyl-[acyl-carrier protein] | intracellular | 2.3.1.179, 2.3.1.199, 2.3.1.41 | L1224_00819 | -
MNXR1990_i: Stearoyl-CoA hydrolase | H2O + stearoyl-CoA(4-) <=> H(+) + CoA + stearate | intracellular | 3.1.2.2, 3.1.2.20 | - | -
MNXR1988_i: Palmitoyl-CoA hydrolase | H2O + palmitoyl-CoA <=> H(+) + palmitate + CoA | intracellular | 3.1.2.2, 3.1.2.22 | - | -